Glycine and Serine Metabolism in Anaerococcus lactolyticus ATCC 51172
Subsystem of EMBL GEMs Anaerococcus lactolyticus ATCC 51172, a genome-scale metabolic model of Anaerococcus lactolyticus ATCC 51172. It holds 6 reactions and 9 genes.
The model file names no subsystems; reactions are grouped by the subsystem or pathway that their identifiers have in BiGG, VMH, KEGG or MetaCyc, so a group may be only a fragment of its pathway.

1. Glycerate kinase (GLYCK2), EC 2.7.1.31
   ATP + (R)-Glycerate → D-Glycerate 2-phosphate + ADP + H+  (cytosol)
   Genes: WP_004829781.1

2. Phosphoglycerate dehydrogenase (PGCD), EC 1.1.1.95
   3-Phospho-D-glycerate + Nicotinamide adenine dinucleotide → 3-Phosphohydroxypyruvate + H+ + Nicotinamide adenine dinucleotide - reduced  (cytosol)
   Genes: WP_004826908.1 or WP_004827894.1 or WP_004828602.1

3. Phosphoserine transaminase (PSERT), EC 2.6.1.52
   3-Phosphohydroxypyruvate + L-Glutamate → 2-Oxoglutarate + O-Phospho-L-serine  (cytosol)

4. Phosphoserine phosphatase (L-serine) (PSP_L), EC 3.1.3.3
   H2O + O-Phospho-L-serine → Phosphate + L-Serine  (cytosol)
   Genes: WP_004827450.1 or WP_037325881.1

5. L-serine deaminase (SERD_L), EC 4.3.1.19
   L-Serine → Ammonium + Pyruvate  (cytosol)
   Genes: WP_004827930.1 or (WP_004829302.1 and WP_039931301.1)

6. D-serine deaminase (SERD_D), EC 4.3.1.18
   D-Serine → Ammonium + Pyruvate  (cytosol)